Path2Models BMID000000140965: Benzoxazinoid biosynthesis
Organism: Verrucosispora maris (strain AB-18-032)
1 reaction and 6 genes.
The model assigns no subsystems; reactions are grouped by the KEGG pathway of their KEGG reaction, so a group may be only a fragment of its pathway. Arrows are two-way because the pipeline did not curate directions.

1. (1S,2R)-1-C-(indol-3-yl)glycerol 3-phosphate D-glyceraldehyde-3-phosphate-lyase, EC 4.1.2.8, 4.2.1.20
   indole + D-glyceraldehyde 3-phosphate <-> (1S,2R)-1-C-(indol-3-yl)glycerol 3-phosphate(2-)  (intracellular)
   Genes: VAB18032_03115 or VAB18032_26576 or MetaCyc_GI1P_5732_MONOMER or MetaCyc_GI1P_5733_MONOMER or MetaCyc_GI1P_4400_MONOMER or MetaCyc_GI1P_4401_MONOMER
   KEGG R02340